blankName (saracardoso/Metabolic_Models): Chondroitin sulfate degradation
Organism: Homo sapiens
44 reactions and 17 genes.

1. MAR07501
   chondroitin sulfate A (GalNAc4S-GlcA) proteoglycan + H2O -> [protein]-L-serine + chondroitin sulfate A (GalNAc4S-GlcA), free chain  (lysosome)
   MetaNetX MNXR96921

2. MAR07502, EC 3.1.6.12
   chondroitin sulfate A (GalNAc4S-GlcA), free chain + H2O -> chondroitin sulfate A (GalNAc4S-GlcA), degradation product 1 + H+ + sulfate  (lysosome)
   Genes: ARSB
   MetaNetX MNXR104179

3. MAR07504, EC 3.2.1.52
   chondroitin sulfate A (GalNAc4S-GlcA), degradation product 1 + H2O -> chondroitin sulfate A (GalNAc4S-GlcA), degradation product 2 + N-acetylgalactosamine  (lysosome)
   Genes: HEXB or HEXD or HEXA
   MetaNetX MNXR101819

4. MAR07505, EC 3.2.1.31
   chondroitin sulfate A (GalNAc4S-GlcA), degradation product 2 + H2O -> chondroitin sulfate A (GalNAc4S-GlcA), degradation product 3 + glucuronate  (lysosome)
   Genes: KL or GUSB
   MetaNetX MNXR100158

5. MAR07506, EC 3.1.6.12
   chondroitin sulfate A (GalNAc4S-GlcA), degradation product 3 + H2O -> chondroitin sulfate A (GalNAc4S-GlcA), degradation product 4 + H+ + sulfate  (lysosome)
   Genes: ARSB
   MetaNetX MNXR104180

6. MAR07507, EC 3.2.1.35, 3.2.1.52
   chondroitin sulfate A (GalNAc4S-GlcA), degradation product 4 + H2O -> chondroitin sulfate A (GalNAc4S-GlcA), degradation product 5 + N-acetylgalactosamine  (lysosome)
   Genes: HEXB or HYAL2 or HYAL4 or SPAM1 or HYAL1 or HEXD or HYAL3 or HEXA
   MetaNetX MNXR101828

7. MAR07508
   chondroitin sulfate A (GalNAc4S-GlcA), degradation product 5 + 4 H2O -> D-xylose + 2 galactose + glucuronate + H+ + sulfate  (lysosome)
   MetaNetX MNXR101072

8. MAR07503, EC 3.2.1.35, 3.2.1.52
   chondroitin sulfate A (GalNAc4S-GlcA), free chain + 2 H2O -> chondroitin sulfate A (GalNAc4S-GlcA), degradation product 2 + H+ + N-acetylgalactosamine + sulfate  (lysosome)
   Genes: HEXB or HYAL2 or HYAL4 or SPAM1 or HYAL1 or HEXD or HYAL3 or HEXA
   MetaNetX MNXR101846 Closed in the default model.

9. MAR07513
   chondroitin sulfate B - dermatan sulfate (IdoA2S-GalNAc4S) proteoglycan + H2O -> [protein]-L-serine + chondroitin sulfate B - dermatan sulfate (IdoA2S-GalNAc4S), free chain  (lysosome)
   MetaNetX MNXR96922

10. MAR07514, EC 3.1.6.12
   chondroitin sulfate B - dermatan sulfate (IdoA2S-GalNAc4S), free chain + H2O -> chondroitin sulfate B - dermatan sulfate (IdoA2S-GalNAc4S), degradation product 1 + H+ + sulfate  (lysosome)
   Genes: ARSB
   MetaNetX MNXR104181

11. MAR07516, EC 3.2.1.52
   chondroitin sulfate B - dermatan sulfate (IdoA2S-GalNAc4S), degradation product 1 + H2O -> chondroitin sulfate B - dermatan sulfate (IdoA2S-GalNAc4S), degradation product 2 + N-acetylgalactosamine  (lysosome)
   Genes: HEXB or HEXD or HEXA
   MetaNetX MNXR101829

12. MAR07517, EC 3.1.6.13
   chondroitin sulfate B - dermatan sulfate (IdoA2S-GalNAc4S), degradation product 2 + H2O -> chondroitin sulfate B - dermatan sulfate (IdoA2S-GalNAc4S), degradation product 3 + H+ + sulfate  (lysosome)
   Genes: IDS
   MetaNetX MNXR104161

13. MAR07518, EC 3.2.1.76
   chondroitin sulfate B - dermatan sulfate (IdoA2S-GalNAc4S), degradation product 3 + H2O -> chondroitin sulfate A (GalNAc4S-GlcA), degradation product 3 + L-iduronic acid  (lysosome)
   Genes: IDUA
   MetaNetX MNXR100800

14. MAR07515, EC 3.2.1.35, 3.2.1.52
   chondroitin sulfate B - dermatan sulfate (IdoA2S-GalNAc4S), free chain + 2 H2O -> chondroitin sulfate B - dermatan sulfate (IdoA2S-GalNAc4S), degradation product 2 + H+ + N-acetylgalactosamine + sulfate  (lysosome)
   Genes: HEXB or HYAL2 or HYAL4 or SPAM1 or HYAL1 or HEXD or HYAL3 or HEXA
   MetaNetX MNXR101850 Closed in the default model.

15. MAR07525
   chondroitin sulfate C (GalNAc6S-GlcA) proteoglycan + H2O -> [protein]-L-serine + chondroitin sulfate C (GalNAc6S-GlcA), free chain  (lysosome)
   MetaNetX MNXR96923

16. MAR07526, EC 3.1.6.4, 3.2.1.18, 3.2.1.23, 3.4.16.5
   chondroitin sulfate C (GalNAc6S-GlcA), free chain + H2O -> chondroitin sulfate C (GalNAc6S-GlcA), degradation product 1 + H+ + sulfate  (lysosome)
   Genes: CTSA and GALNS and GLB1 and NEU1
   MetaNetX MNXR104229

17. MAR07528, EC 3.2.1.52
   chondroitin sulfate C (GalNAc6S-GlcA), degradation product 1 + H2O -> chondroitin sulfate C (GalNAc6S-GlcA), degradation product 2 + N-acetylgalactosamine  (lysosome)
   Genes: HEXB or HEXD or HEXA
   MetaNetX MNXR101830

18. MAR07529, EC 3.2.1.31
   chondroitin sulfate C (GalNAc6S-GlcA), degradation product 2 + H2O -> chondroitin sulfate C (GalNAc6S-GlcA), degradation product 3 + glucuronate  (lysosome)
   Genes: KL or GUSB
   MetaNetX MNXR100159

19. MAR07530, EC 3.1.6.4, 3.2.1.18, 3.2.1.23, 3.4.16.5
   chondroitin sulfate C (GalNAc6S-GlcA), degradation product 3 + H2O -> chondroitin sulfate C (GalNAc6S-GlcA), degradation product 4 + H+ + sulfate  (lysosome)
   Genes: CTSA and GALNS and GLB1 and NEU1
   MetaNetX MNXR104230

20. MAR07532, EC 3.2.1.52
   chondroitin sulfate C (GalNAc6S-GlcA), degradation product 4 + H2O -> chondroitin sulfate C (GalNAc6S-GlcA), degradation product 5 + N-acetylgalactosamine  (lysosome)
   Genes: HEXB or HEXD or HEXA
   MetaNetX MNXR101831

21. MAR07533
   chondroitin sulfate C (GalNAc6S-GlcA), degradation product 5 + 4 H2O -> D-xylose + 2 galactose + glucuronate + H+ + sulfate  (lysosome)
   MetaNetX MNXR101073

22. MAR07531, EC 3.2.1.52
   chondroitin sulfate C (GalNAc6S-GlcA), degradation product 3 + 2 H2O -> chondroitin sulfate C (GalNAc6S-GlcA), degradation product 5 + H+ + N-acetylgalactosamine + sulfate  (lysosome)
   Genes: HEXB or HEXD or HEXA
   MetaNetX MNXR101852

23. MAR07527, EC 3.2.1.52
   chondroitin sulfate C (GalNAc6S-GlcA), free chain + 2 H2O -> chondroitin sulfate C (GalNAc6S-GlcA), degradation product 2 + H+ + N-acetylgalactosamine + sulfate  (lysosome)
   Genes: HEXB or HEXD or HEXA
   MetaNetX MNXR101851

24. MAR07541
   chondroitin sulfate D (GlcNAc6S-GlcA2S) proteoglycan + H2O -> [protein]-L-serine + chondroitin sulfate D (GlcNAc6S-GlcA2S), free chain  (lysosome)
   MetaNetX MNXR96924

25. MAR07542, EC 3.1.6.4, 3.2.1.18, 3.2.1.23, 3.4.16.5
   chondroitin sulfate D (GlcNAc6S-GlcA2S), free chain + H2O -> chondroitin sulfate D (GlcNAc6S-GlcA2S), degradation product 1 + H+ + sulfate  (lysosome)
   Genes: CTSA and GALNS and GLB1 and NEU1
   MetaNetX MNXR104231

26. MAR07544, EC 3.2.1.52
   chondroitin sulfate D (GlcNAc6S-GlcA2S), degradation product 1 + H2O -> chondroitin sulfate D (GlcNAc6S-GlcA2S), degradation product 2 + N-acetylgalactosamine  (lysosome)
   Genes: HEXB or HEXD or HEXA
   MetaNetX MNXR101832

27. MAR07545
   chondroitin sulfate D (GlcNAc6S-GlcA2S), degradation product 2 + H2O -> chondroitin sulfate D (GlcNAc6S-GlcA2S), degradation product 3 + H+ + sulfate  (lysosome)
   MetaNetX MNXR104162

28. MAR07546, EC 3.2.1.31
   chondroitin sulfate D (GlcNAc6S-GlcA2S), degradation product 3 + H2O -> chondroitin sulfate D (GlcNAc6S-GlcA2S), degradation product 4 + glucuronate  (lysosome)
   Genes: KL or GUSB
   MetaNetX MNXR100160

29. MAR07547, EC 3.1.6.4, 3.2.1.18, 3.2.1.23, 3.4.16.5
   chondroitin sulfate D (GlcNAc6S-GlcA2S), degradation product 4 + H2O -> chondroitin sulfate D (GlcNAc6S-GlcA2S), degradation product 5 + H+ + sulfate  (lysosome)
   Genes: CTSA and GALNS and GLB1 and NEU1
   MetaNetX MNXR104232

30. MAR07549, EC 3.2.1.52
   chondroitin sulfate D (GlcNAc6S-GlcA2S), degradation product 5 + H2O -> chondroitin sulfate D (GlcNAc6S-GlcA2S), degradation product 6 + N-acetylgalactosamine  (lysosome)
   Genes: HEXB or HEXD or HEXA
   MetaNetX MNXR101833

31. MAR07550
   chondroitin sulfate D (GlcNAc6S-GlcA2S), degradation product 6 + H2O -> chondroitin sulfate C (GalNAc6S-GlcA), degradation product 5 + H+ + sulfate  (lysosome)
   MetaNetX MNXR104163

32. MAR07548, EC 3.2.1.52
   chondroitin sulfate D (GlcNAc6S-GlcA2S), degradation product 4 + 2 H2O -> chondroitin sulfate D (GlcNAc6S-GlcA2S), degradation product 6 + H+ + N-acetylgalactosamine + sulfate  (lysosome)
   Genes: HEXB or HEXD or HEXA
   MetaNetX MNXR101854

33. MAR07543, EC 3.2.1.52
   chondroitin sulfate D (GlcNAc6S-GlcA2S), free chain + 2 H2O -> chondroitin sulfate D (GlcNAc6S-GlcA2S), degradation product 2 + H+ + N-acetylgalactosamine + sulfate  (lysosome)
   Genes: HEXB or HEXD or HEXA
   MetaNetX MNXR101853

34. MAR07557
   chondroitin sulfate E (GalNAc4,6diS-GlcA) proteoglycan + H2O -> [protein]-L-serine + chondroitin sulfate E (GalNAc4,6diS-GlcA), free chain  (lysosome)
   MetaNetX MNXR96925

35. MAR07558, EC 3.1.6.12
   chondroitin sulfate E (GalNAc4,6diS-GlcA), free chain + H2O -> chondroitin sulfate E (GalNAc4,6diS-GlcA), degradation product 1 + H+ + sulfate  (lysosome)
   Genes: ARSB
   MetaNetX MNXR104182

36. MAR07560, EC 3.1.6.4, 3.2.1.18, 3.2.1.23, 3.4.16.5
   chondroitin sulfate E (GalNAc4,6diS-GlcA), degradation product 1 + H2O -> chondroitin sulfate E (GalNAc4,6diS-GlcA), degradation product 2 + H+ + sulfate  (lysosome)
   Genes: CTSA and GALNS and GLB1 and NEU1
   MetaNetX MNXR104233

37. MAR07561, EC 3.2.1.52
   chondroitin sulfate E (GalNAc4,6diS-GlcA), degradation product 2 + H2O -> chondroitin sulfate E (GalNAc4,6diS-GlcA), degradation product 3 + N-acetylgalactosamine  (lysosome)
   Genes: HEXB or HEXD or HEXA
   MetaNetX MNXR101834

38. MAR07562, EC 3.2.1.31
   chondroitin sulfate E (GalNAc4,6diS-GlcA), degradation product 3 + H2O -> chondroitin sulfate E (GalNAc4,6diS-GlcA), degradation product 4 + glucuronate  (lysosome)
   Genes: KL or GUSB
   MetaNetX MNXR100161

39. MAR07563, EC 3.2.1.52
   chondroitin sulfate E (GalNAc4,6diS-GlcA), degradation product 4 + 3 H2O -> chondroitin sulfate E (GalNAc4,6diS-GlcA), degradation product 7 + 2 H+ + N-acetylgalactosamine + 2 sulfate  (lysosome)
   Genes: HEXB or HEXD or HEXA
   MetaNetX MNXR101856

40. MAR07567
   chondroitin sulfate E (GalNAc4,6diS-GlcA), degradation product 7 + 5 H2O -> D-xylose + 2 galactose + glucuronate + 2 H+ + 2 sulfate  (lysosome)
   MetaNetX MNXR101074

41. MAR07564, EC 3.1.6.12
   chondroitin sulfate E (GalNAc4,6diS-GlcA), degradation product 4 + H2O -> chondroitin sulfate E (GalNAc4,6diS-GlcA), degradation product 5 + H+ + sulfate  (lysosome)
   Genes: ARSB
   MetaNetX MNXR104183

42. MAR07565, EC 3.4.16.5, 3.2.1.35, 3.1.6.4, 3.2.1.23
   chondroitin sulfate E (GalNAc4,6diS-GlcA), degradation product 5 + H2O -> chondroitin sulfate E (GalNAc4,6diS-GlcA), degradation product 6 + H+ + sulfate  (lysosome)
   Genes: CTSA or HYAL2 or HYAL4 or SPAM1 or HYAL1 or GALNS or GLB1 or HYAL3
   MetaNetX MNXR104234

43. MAR07566, EC 3.2.1.52
   chondroitin sulfate E (GalNAc4,6diS-GlcA), degradation product 6 + H2O -> chondroitin sulfate E (GalNAc4,6diS-GlcA), degradation product 7 + N-acetylgalactosamine  (lysosome)
   Genes: HEXB or HEXD or HEXA
   MetaNetX MNXR101835

44. MAR07559, EC 3.2.1.35, 3.2.1.52
   chondroitin sulfate E (GalNAc4,6diS-GlcA), free chain + 3 H2O -> chondroitin sulfate E (GalNAc4,6diS-GlcA), degradation product 3 + 2 H+ + N-acetylgalactosamine + 2 sulfate  (lysosome)
   Genes: HEXB or HYAL2 or HYAL4 or SPAM1 or HYAL1 or HEXD or HYAL3 or HEXA
   MetaNetX MNXR101855 Closed in the default model.

Genes: ARSB, HEXB, HYAL2, HYAL4, SPAM1, HYAL1, HEXD, HYAL3, HEXA, KL, GUSB, IDS, IDUA, CTSA, GALNS, GLB1, NEU1